Pentose phosphate pathway in Lactiplantibacillus plantarum
Subsystem of Lactobacillus plantarum strain P26 (Tjmoutinho/Lactobacillus), a genome-scale metabolic model of Lactiplantibacillus plantarum. It holds 13 reactions and 21 genes.
The model file names no subsystems; reactions are grouped by the subsystem or pathway that their identifiers have in BiGG, VMH, KEGG or MetaCyc, so a group may be only a fragment of its pathway.

- ATP + D-Ribose <=> ADP + H+ + ribose-5-phosphate in the cytosol. ATP:D-ribose 5-phosphotransferase (EC 2.7.1.15), encoded by 1590_._330_._peg_._2415 or 1590_._330_._peg_._461.
- ATP + ribose-5-phosphate <=> AMP + H+ + PRPP in the cytosol. ATP:D-ribose-5-phosphate diphosphotransferase (EC 2.7.6.1), encoded by 1590_._330_._peg_._2293 or 1590_._330_._peg_._2597.
- Glyceraldehyde3-phosphate + Sedoheptulose7-phosphate <=> ribose-5-phosphate + D-Xylulose5-phosphate in the cytosol. Sedoheptulose-7-phosphate:D-glyceraldehyde-3-phosphate glycolaldehyde transferase (EC 2.2.1.1), encoded by 1590_._330_._peg_._1056 or 1590_._330_._peg_._1977.
- Ribose 1-phosphate <=> ribose-5-phosphate in the cytosol. D-Ribose 1,5-phosphomutase (EC 5.4.2.2, 5.4.2.7), encoded by 1590_._330_._peg_._511 or 1590_._330_._peg_._539.
- D-Ribulose5-phosphate <=> D-Xylulose5-phosphate in the cytosol. D-Ribulose-5-phosphate 3-epimerase (EC 5.1.3.1), encoded by (1590_._330_._peg_._1054 or 1590_._330_._peg_._232) or 1590_._330_._peg_._2949.
- Phosphate + D-Xylulose5-phosphate => H2O + Glyceraldehyde3-phosphate + Acetylphosphate in the cytosol. D-Xylulose 5-phosphate D-glyceraldehyde-3-phosphate-lyase (adding phosphate; acetyl-phosphate-forming) (EC 4.1.2.22, 4.1.2.9), encoded by 1590_._330_._peg_._1043 or 1590_._330_._peg_._2236.
- Glyceraldehyde3-phosphate + Sedoheptulose7-phosphate <=> D-fructose-6-phosphate + D-Erythrose4-phosphate in the cytosol. sedoheptulose-7-phosphate:D-glyceraldehyde-3-phosphate glyceronetransferase (EC 2.2.1.2), encoded by 1590_._330_._peg_._1055 or 1590_._330_._peg_._1633.
- ATP + 2-keto-3-deoxygluconate <=> ADP + H+ + 2-Keto-3-deoxy-6-phosphogluconate in the cytosol. ATP:2-dehydro-3-deoxy-D-gluconate 6-phosphotransferase (EC 2.7.1.178, 2.7.1.45), encoded by 1590_._330_._peg_._577.
- ADP + H+ + deoxyribose-5-phosphate <=> ATP + Thyminose in the cytosol. Deoxyribokinase (EC 2.7.1.15), encoded by 1590_._330_._peg_._2415 or 1590_._330_._peg_._461.
- ATP + GLCN <=> ADP + H+ + 6-Phospho-D-gluconate in the cytosol. ATP:D-Gluconate 6-phosphotransferase (EC 2.7.1.12), encoded by 1590_._330_._peg_._2868 or 1590_._330_._peg_._2868.
- NADP + 6-Phospho-D-gluconate => NADPH + CO2 + D-Ribulose5-phosphate in the cytosol. 6-Phospho-D-gluconate:NADP+ 2-oxidoreductase (decarboxylating) (EC 1.1.1.351, 1.1.1.44), encoded by 1590_._330_._peg_._161 or 1590_._330_._peg_._2869.
- NADP + beta-D-Glucose 6-phosphate <=> NADPH + H+ + 6-phospho-D-glucono-1-5-lactone in the cytosol. beta-D-Glucose-6-phosphate:NADP+ 1-oxoreductase (EC 1.1.1.49), encoded by 1590_._330_._peg_._2254.
- H2O + 6-phospho-D-glucono-1-5-lactone => H+ + 6-Phospho-D-gluconate in the cytosol. 6-Phospho-D-glucono-1,5-lactone lactonohydrolase (EC 3.1.1.31), encoded by 1590_._330_._peg_._2640.